One subsystem of Model Exported from COBRA Toolbox (emilpaulitz/PCM), a genome-scale metabolic model of an organism or community that the file does not name: 5 reactions and 4 genes.

1. Gln synthetase, EC 6.3.1.2
   Adenosine 5-triphosphate + Glutamate + Ammonia + 1.55063 prot_G01308 -> Adenosine 5-diphosphate + Orthophosphate + Glutamine + H+, proton  (chloroplast)
   Genes: ATBur_0_5G36030

2. L-glutamate:ferredoxin oxidoreductase (transaminating), EC 1.4.7.1
   alpha-Ketoglutarate, 2-Oxoglutarate + Glutamine + 2 H+, proton + 2 Reduced ferredoxin + 0.30047 prot_G00454 -> 2 Glutamate + 2 Oxidized ferredoxin  (chloroplast)
   Genes: ATBur_0_2G39900

3. L-glutamate:ferredoxin oxidoreductase (transaminating), EC 1.4.7.1
   alpha-Ketoglutarate, 2-Oxoglutarate + Glutamine + 2 H+, proton + 2 Reduced ferredoxin + 0.298873 prot_G01238 -> 2 Glutamate + 2 Oxidized ferredoxin  (chloroplast)
   Genes: ATBur_0_5G13080

4. L-glutamate:ferredoxin oxidoreductase (transaminating), EC 1.4.7.1
   alpha-Ketoglutarate, 2-Oxoglutarate + Glutamine + 2 H+, proton + 2 Reduced ferredoxin + 0.40953 prot_G01503 -> 2 Glutamate + 2 Oxidized ferredoxin  (chloroplast)
   Genes: ATBur_0_5G52300

5. L-glutamate:NAD+ oxidoreductase (transaminating), EC 1.4.1.14
   NADH + alpha-Ketoglutarate, 2-Oxoglutarate + Glutamine + H+, proton + 0.801508 prot_G01503 -> 2 Glutamate + NAD+  (chloroplast)
   Genes: ATBur_0_5G52300

Subsystem: MetaCyc:Inorganic Nitrogen Assimilation